Alternate Carbon and Nitrogen source, D Amino acids Metabolism in an organism or community that the file does not name
Subsystem of P1_A2 (Mvgnu/glyclact), a genome-scale metabolic model of an organism or community that the file does not name. It holds 4 reactions and 1 gene.
The model file names no subsystems; reactions are grouped by the subsystem or pathway that their identifiers have in BiGG, VMH, KEGG or MetaCyc, so a group may be only a fragment of its pathway.

reaction | equation | compartment | EC | gene rule | PMID
D Amino acid dehydrogenase  pro D | FAD + D-Proline → 1-Pyrroline-2-carboxylate + FADH2 | cytosol | - | - | -
Delta1 piperideine 2 carboxylate reductase | 1-Pyrroline-2-carboxylate + 2 H+ + NADPH → NADP+ + L-Proline | cytosol | - | AJJDEDNH_00175 | -
Methionine racemase | L-Methionine ⇌ D-Methionine | cytosol | - | - | -
D Amino acid dehydrogenase  D met | FAD + H2O + D-Methionine → 2-keto-4-methylthiobutyrate + FADH2 + Ammonium | cytosol | - | - | -